Path2Models BMID000000140247: Zeatin biosynthesis
Organism: Pseudomonas aeruginosa (strain UCBPP-PA14)
1 reaction and 1 gene.
The model assigns no subsystems; reactions are grouped by the KEGG pathway of their KEGG reaction, so a group may be only a fragment of its pathway. Arrows are two-way because the pipeline did not curate directions.

reaction | equation | compartment | EC | gene rule | PMID
MNXR59223_i: delta2-isopentenyl-diphosphate:tRNA isopentenyltransferase | Dimethylallyl diphosphate + polynucleotide ⇌ diphosphate(3-) + tRNA containing 6-isopentenyladenosine | intracellular | 2.5.1.75, 2.5.1.8 | PA14_65320 | -